Histidine metabolism in Listeria monocytogenes serotype 1/2a str. 10-1046
Subsystem of 1196189.3 (emmamglass/PATHGENN), a genome-scale metabolic model of Listeria monocytogenes serotype 1/2a str. 10-1046. It holds 11 reactions and 13 genes.
The model file names no subsystems; reactions are grouped by the subsystem or pathway that their identifiers have in BiGG, VMH, KEGG or MetaCyc, so a group may be only a fragment of its pathway.
Gene identifiers with a prefix, such as lmn:LM5578_0597, appear to be sequence matches in KEGG and can belong to other species.

1. Phosphoribosyladenosine Triphosphate:Pyrophosphate Phosphoribosyltransferase (rxn19213_c), EC 2.4.2.17
   PRPP + ATP → Phosphoribosyl-ATP + PPi + H+  (cytosol)
   Genes: lmn:LM5578_0597 or lmo:lmo0568

2. Phosphoribosyl-Atp Pyrophosphatase (rxn19898_c), EC 3.6.1.31
   H2O + Phosphoribosyl-ATP → PPi + 2 H+ + Phosphoribosyl-AMP  (cytosol)
   Genes: lmo:lmo0561

3. 1-(5-phospho-D-ribosyl)-AMP 1,6-hydrolase (rxn30697_c), EC 3.5.4.19
   Phosphoribosyl-AMP + H2O ⇌ phosphoribosylformiminoaicar-phosphate  (cytosol)
   Genes: lmo:lmo0562

4. 1-(5-Phosphoribosyl)-5-[(5-Phosphoribosylamino)Methylideneamino]Imidazole-4-Carboxamide Ketol-Isomerase (rxn20608_c), EC 5.3.1.16
   phosphoribosylformiminoaicar-phosphate ⇌ phosphoribulosylformimino-AICAR-phosphate  (cytosol)
   Genes: cbae:COR50_10460 or lmo:lmo0564

5. GLUTAMIDOTRANS-RXN (rxn19830_c), EC 2.4.2.-, 4.1.3.-, 4.3.2.10
   L-Glutamine + phosphoribulosylformimino-AICAR-phosphate → L-Glutamate + H+ + D-erythro-imidazol-glycerol-phosphate + AICAR  (cytosol)
   Genes: lmo:lmo0565 or lmn:LM5578_0591

6. 5-Amino-2-oxopentanoate:2-oxoglutarate aminotransferase (rxn38148_c), EC 2.6.1.9
   L-Glutamate + imidazole acetol-phosphate ⇌ 2-Oxoglutarate + L-histidinol-phosphate  (cytosol)
   Genes: lmn:LM5578_2126

7. HISTIDPHOS-RXN (rxn30698_c), EC 3.1.3.15
   L-histidinol-phosphate + H2O → L-Histidinol + Phosphate  (cytosol)
   Genes: lmo:lmo0570

8. Histidinol dehydrogenase (rxn19896_c), EC 1.1.1.23
   NAD + L-Histidinol ⇌ NADH + H+ + L-Histidinal  (cytosol)
   Genes: lmo:lmo0567

9. Histidinal dehydrogenase (rxn19892_c), EC 1.1.1.23
   L-Histidinal + H2O + NAD ⇌ L-Histidine + NADH + 2 H+  (cytosol)
   Genes: lmo:lmo0567

10. D-erythro-1-(Imidazol-4-yl)glycerol 3-phosphate hydro-lyase (rxn30708_c), EC 4.2.1.19
   D-erythro-imidazol-glycerol-phosphate → imidazole acetol-phosphate + H2O  (cytosol)
   Genes: lmo:lmo0566

11. 4-imidazolone-5-propanoate amidohydrolase (rxn01642_c), EC 3.5.2.7
   4-Imidazolone-5-propanoate + H2O → N-Formimino-L-glutamate  (cytosol)
   Genes: eoc:CE10_0721

Genes: lmn:LM5578_0597, lmo:lmo0568, lmo:lmo0562, lmo:lmo0570, cbae:COR50_10460, lmo:lmo0564, lmo:lmo0566, lmn:LM5578_2126, lmo:lmo0567, eoc:CE10_0721, lmo:lmo0565, lmn:LM5578_0591, lmo:lmo0561